Path2Models BMID000000141990: Carotenoid biosynthesis
Organism: Rhodococcus erythropolis (strain PR4 / NBRC 100887)
10 reactions and 4 genes.
The model assigns no subsystems; reactions are grouped by the KEGG pathway of their KEGG reaction, so a group may be only a fragment of its pathway. Arrows are two-way because the pipeline did not curate directions.

1. carotenoid beta-end group lyase (decyclizing) (MNXR15795_i), EC 5.5.1.-, 5.5.1.19
   neurosporene ⇌ beta-zeacarotene  (intracellular)
   Genes: RER_30640
   KEGG R04801

2. carotenoid beta-end group lyase (decyclizing) (MNXR17616_i), EC 5.5.1.19
   beta-zeacarotene ⇌ 7,8-Dihydro-beta-carotene  (intracellular)
   Genes: RER_30640
   KEGG R07856

3. carotenoid beta-end group lyase (decyclizing) (MNXR16029_i), EC 5.5.1.19
   lycopene ⇌ gamma-carotene  (intracellular)
   Genes: RER_30640 or MetaCyc_GHDE_3098_MONOMER
   KEGG R05341

4. carotenoid beta-end group lyase (decyclizing) (MNXR15454_i), EC 5.5.1.19
   all-trans-beta-carotene ⇌ gamma-carotene  (intracellular)
   Genes: RER_30640 or MetaCyc_GHDE_3098_MONOMER
   KEGG R03824

5. carotenoid beta-end group lyase (decyclizing) (MNXR60336_i), EC 5.5.1.-, 5.5.1.19
   delta-carotene ⇌ alpha-carotene  (intracellular)
   Genes: RER_30640
   KEGG R06962

6. Geranylgeranyl-diphosphate:geranylgeranyl-diphosphate geranylgeranyltransferase (MNXR57020_i), EC 2.5.1.32, 2.5.1.99
   2 Geranylgeranyl diphosphate ⇌ diphosphate(3-) + (1R,2R,3R)-prephytoene diphosphate  (intracellular)
   Genes: RER_35730 or MetaCyc_GHDE_3614_MONOMER
   KEGG R02065

7. prephytoene diphosphate:geranylgeranyl-diphosphate geranylgeranyltransferase (MNXR15602_i), EC 2.5.1.32
   diphosphate(3-) + 15-cis-phytoene ⇌ (1R,2R,3R)-prephytoene diphosphate  (intracellular)
   Genes: RER_35730 or MetaCyc_GHDE_3614_MONOMER
   KEGG R04218

8. prephytoene diphosphate:geranylgeranyl-diphosphate geranylgeranyltransferase (MNXR8603_i), EC 2.5.1.32, 2.5.1.99
   diphosphate(3-) + all-trans-phytoene ⇌ (1R,2R,3R)-prephytoene diphosphate  (intracellular)
   Genes: RER_35730
   KEGG R07270

9. beta-cryptoxanthin,NADH:oxygen 3'-oxidoreductase (MNXR9392_i), EC 1.14.13.129
   H2O + zeaxanthin + NAD(+) ⇌ H(+) + NADH(2-) + beta-cryptoxanthin + dioxygen  (intracellular)
   KEGG R07559

10. beta-carotene,NADH:oxygen 3-oxidoreductase (MNXR9391_i), EC 1.14.13.129
   beta-cryptoxanthin + H2O + NAD(+) ⇌ H(+) + NADH(2-) + dioxygen + all-trans-beta-carotene  (intracellular)
   KEGG R07558

Genes: RER_30640, MetaCyc_GHDE_3098_MONOMER, RER_35730, MetaCyc_GHDE_3614_MONOMER